ecModel_batch (SysBioChalmers/EnzymeConstrained_humanModels): Transport reactions (part 31 of 35)
Organism: Homo sapiens
8210 reactions and 635 genes.

reaction | equation | compartment | EC | gene rule | PMID
Transport of SerLysHis, Extracellular (reversible) | H+ [cytosol] + Seryl-Lysyl-Histidine [cytosol] → H+ [extracellular] + Seryl-Lysyl-Histidine [extracellular] | several | - | SLC15A1 or SLC15A2 | -
Transport of SerPheLys, Extracellular | H+ [extracellular] + Seryl-Phenylalanyl-Lysine [extracellular] → H+ [cytosol] + Seryl-Phenylalanyl-Lysine [cytosol] | several | - | SLC15A1 or SLC15A2 | -
Transport of SerPheLys, Extracellular (reversible) | H+ [cytosol] + Seryl-Phenylalanyl-Lysine [cytosol] → H+ [extracellular] + Seryl-Phenylalanyl-Lysine [extracellular] | several | - | SLC15A1 or SLC15A2 | -
Transport of SerTrpHis, Extracellular | H+ [extracellular] + Seryl-Tryptophanyl-Histidine [extracellular] → H+ [cytosol] + Seryl-Tryptophanyl-Histidine [cytosol] | several | - | SLC15A1 or SLC15A2 | -
Transport of SerTrpHis, Extracellular (reversible) | H+ [cytosol] + Seryl-Tryptophanyl-Histidine [cytosol] → H+ [extracellular] + Seryl-Tryptophanyl-Histidine [extracellular] | several | - | SLC15A1 or SLC15A2 | -
Transport of ThrArgtyr, Extracellular | H+ [extracellular] + Threonyl-Arginyl-Tyrosine [extracellular] → H+ [cytosol] + Threonyl-Arginyl-Tyrosine [cytosol] | several | - | SLC15A1 or SLC15A2 | -
Transport of ThrArgtyr, Extracellular (reversible) | H+ [cytosol] + Threonyl-Arginyl-Tyrosine [cytosol] → H+ [extracellular] + Threonyl-Arginyl-Tyrosine [extracellular] | several | - | SLC15A1 or SLC15A2 | -
Transport of ThrAsntyr, Extracellular | H+ [extracellular] + Threonyl-Asparaginyl-Tyrosine [extracellular] → H+ [cytosol] + Threonyl-Asparaginyl-Tyrosine [cytosol] | several | - | SLC15A1 or SLC15A2 | -
Transport of ThrAsntyr, Extracellular (reversible) | H+ [cytosol] + Threonyl-Asparaginyl-Tyrosine [cytosol] → H+ [extracellular] + Threonyl-Asparaginyl-Tyrosine [extracellular] | several | - | SLC15A1 or SLC15A2 | -
Transport of ThrGlnGlu, Extracellular | H+ [extracellular] + Threonyl-Glutaminyl-Glutamate [extracellular] → H+ [cytosol] + Threonyl-Glutaminyl-Glutamate [cytosol] | several | - | SLC15A1 or SLC15A2 | -
Transport of ThrGlnGlu, Extracellular (reversible) | H+ [cytosol] + Threonyl-Glutaminyl-Glutamate [cytosol] → H+ [extracellular] + Threonyl-Glutaminyl-Glutamate [extracellular] | several | - | SLC15A1 or SLC15A2 | -
Transport of ThrGlntyr, Extracellular | H+ [extracellular] + Threonyl-Glutaminyl-Tyrosine [extracellular] → H+ [cytosol] + Threonyl-Glutaminyl-Tyrosine [cytosol] | several | - | SLC15A1 or SLC15A2 | -
Transport of ThrGlntyr, Extracellular (reversible) | H+ [cytosol] + Threonyl-Glutaminyl-Tyrosine [cytosol] → H+ [extracellular] + Threonyl-Glutaminyl-Tyrosine [extracellular] | several | - | SLC15A1 or SLC15A2 | -
Transport of ThrHisHis, Extracellular | H+ [extracellular] + Threonyl-Histidinyl-Histidine [extracellular] → H+ [cytosol] + Threonyl-Histidinyl-Histidine [cytosol] | several | - | SLC15A1 or SLC15A2 | -
Transport of ThrHisHis, Extracellular (reversible) | H+ [cytosol] + Threonyl-Histidinyl-Histidine [cytosol] → H+ [extracellular] + Threonyl-Histidinyl-Histidine [extracellular] | several | - | SLC15A1 or SLC15A2 | -
Transport of ThrIleArg, Extracellular | H+ [extracellular] + Threonyl-Isoleucyl-Arginine [extracellular] → H+ [cytosol] + Threonyl-Isoleucyl-Arginine [cytosol] | several | - | SLC15A1 or SLC15A2 | -
Transport of ThrIleArg, Extracellular (reversible) | H+ [cytosol] + Threonyl-Isoleucyl-Arginine [cytosol] → H+ [extracellular] + Threonyl-Isoleucyl-Arginine [extracellular] | several | - | SLC15A1 or SLC15A2 | -
Transport of ThrMetArg, Extracellular | H+ [extracellular] + Threonyl-Methionyl-Arginine [extracellular] → H+ [cytosol] + Threonyl-Methionyl-Arginine [cytosol] | several | - | SLC15A1 or SLC15A2 | -
Transport of ThrMetArg, Extracellular (reversible) | H+ [cytosol] + Threonyl-Methionyl-Arginine [cytosol] → H+ [extracellular] + Threonyl-Methionyl-Arginine [extracellular] | several | - | SLC15A1 or SLC15A2 | -
Transport of ThrPheArg, Extracellular | H+ [extracellular] + Threonyl-Phenylalanyl-Arginine [extracellular] → H+ [cytosol] + Threonyl-Phenylalanyl-Arginine [cytosol] | several | - | SLC15A1 or SLC15A2 | -
Transport of ThrPheArg, Extracellular (reversible) | H+ [cytosol] + Threonyl-Phenylalanyl-Arginine [cytosol] → H+ [extracellular] + Threonyl-Phenylalanyl-Arginine [extracellular] | several | - | SLC15A1 or SLC15A2 | -
Transport of ThrSerArg, Extracellular | H+ [extracellular] + Threonyl-Seryl-Arginine [extracellular] → H+ [cytosol] + Threonyl-Seryl-Arginine [cytosol] | several | - | SLC15A1 or SLC15A2 | -
Transport of ThrSerArg, Extracellular (reversible) | H+ [cytosol] + Threonyl-Seryl-Arginine [cytosol] → H+ [extracellular] + Threonyl-Seryl-Arginine [extracellular] | several | - | SLC15A1 or SLC15A2 | -
Transport of ThrThrArg, Extracellular | H+ [extracellular] + Threonyl-Threonyl-Arginine [extracellular] → H+ [cytosol] + Threonyl-Threonyl-Arginine [cytosol] | several | - | SLC15A1 or SLC15A2 | -
Transport of ThrThrArg, Extracellular (reversible) | H+ [cytosol] + Threonyl-Threonyl-Arginine [cytosol] → H+ [extracellular] + Threonyl-Threonyl-Arginine [extracellular] | several | - | SLC15A1 or SLC15A2 | -
Transport of ThrtyrMet, Extracellular | H+ [extracellular] + Threonyl-Tyrosyl-Methionine [extracellular] → H+ [cytosol] + Threonyl-Tyrosyl-Methionine [cytosol] | several | - | SLC15A1 or SLC15A2 | -
Transport of ThrtyrMet, Extracellular (reversible) | H+ [cytosol] + Threonyl-Tyrosyl-Methionine [cytosol] → H+ [extracellular] + Threonyl-Tyrosyl-Methionine [extracellular] | several | - | SLC15A1 or SLC15A2 | -
Transport of TrpAlaPro, Extracellular | H+ [extracellular] + Tryptophanyl-Alanyl-Proline [extracellular] → H+ [cytosol] + Tryptophanyl-Alanyl-Proline [cytosol] | several | - | SLC15A1 or SLC15A2 | -
Transport of TrpAlaPro, Extracellular (reversible) | H+ [cytosol] + Tryptophanyl-Alanyl-Proline [cytosol] → H+ [extracellular] + Tryptophanyl-Alanyl-Proline [extracellular] | several | - | SLC15A1 or SLC15A2 | -
Transport of TrpArgAla, Extracellular | H+ [extracellular] + Tryptophanyl-Arginyl-Alanine [extracellular] → H+ [cytosol] + Tryptophanyl-Arginyl-Alanine [cytosol] | several | - | SLC15A1 or SLC15A2 | -
Transport of TrpArgAla, Extracellular (reversible) | H+ [cytosol] + Tryptophanyl-Arginyl-Alanine [cytosol] → H+ [extracellular] + Tryptophanyl-Arginyl-Alanine [extracellular] | several | - | SLC15A1 or SLC15A2 | -
Transport of TrpAspAsp, Extracellular | H+ [extracellular] + Tryptophanyl-Aspartyl-Aspartate [extracellular] → H+ [cytosol] + Tryptophanyl-Aspartyl-Aspartate [cytosol] | several | - | SLC15A1 or SLC15A2 | -
Transport of TrpAspAsp, Extracellular (reversible) | H+ [cytosol] + Tryptophanyl-Aspartyl-Aspartate [cytosol] → H+ [extracellular] + Tryptophanyl-Aspartyl-Aspartate [extracellular] | several | - | SLC15A1 or SLC15A2 | -
Transport of TrpGlnGln, Extracellular | H+ [extracellular] + Tryptophanyl-Glutaminyl-Glutamine [extracellular] → H+ [cytosol] + Tryptophanyl-Glutaminyl-Glutamine [cytosol] | several | - | SLC15A1 or SLC15A2 | -
Transport of TrpGlnGln, Extracellular (reversible) | H+ [cytosol] + Tryptophanyl-Glutaminyl-Glutamine [cytosol] → H+ [extracellular] + Tryptophanyl-Glutaminyl-Glutamine [extracellular] | several | - | SLC15A1 or SLC15A2 | -
Transport of TrpGluGly, Extracellular | H+ [extracellular] + Tryptophanyl-Glutamyl-Glycine [extracellular] → H+ [cytosol] + Tryptophanyl-Glutamyl-Glycine [cytosol] | several | - | SLC15A1 or SLC15A2 | -
Transport of TrpGluGly, Extracellular (reversible) | H+ [cytosol] + Tryptophanyl-Glutamyl-Glycine [cytosol] → H+ [extracellular] + Tryptophanyl-Glutamyl-Glycine [extracellular] | several | - | SLC15A1 or SLC15A2 | -
Transport of TrpGluLeu, Extracellular | H+ [extracellular] + Tryptophanyl-Glutamyl-Leucine [extracellular] → H+ [cytosol] + Tryptophanyl-Glutamyl-Leucine [cytosol] | several | - | SLC15A1 or SLC15A2 | -
Transport of TrpGluLeu, Extracellular (reversible) | H+ [cytosol] + Tryptophanyl-Glutamyl-Leucine [cytosol] → H+ [extracellular] + Tryptophanyl-Glutamyl-Leucine [extracellular] | several | - | SLC15A1 or SLC15A2 | -
Transport of TrpGluPro, Extracellular | H+ [extracellular] + Tryptophanyl-Glutamyl-Proline [extracellular] → H+ [cytosol] + Tryptophanyl-Glutamyl-Proline [cytosol] | several | - | SLC15A1 or SLC15A2 | -
Transport of TrpGluPro, Extracellular (reversible) | H+ [cytosol] + Tryptophanyl-Glutamyl-Proline [cytosol] → H+ [extracellular] + Tryptophanyl-Glutamyl-Proline [extracellular] | several | - | SLC15A1 or SLC15A2 | -
Transport of TrpGlutyr, Extracellular | H+ [extracellular] + Tryptophanyl-Glutamyl-Tyrosine [extracellular] → H+ [cytosol] + Tryptophanyl-Glutamyl-Tyrosine [cytosol] | several | - | SLC15A1 or SLC15A2 | -
Transport of TrpGlutyr, Extracellular (reversible) | H+ [cytosol] + Tryptophanyl-Glutamyl-Tyrosine [cytosol] → H+ [extracellular] + Tryptophanyl-Glutamyl-Tyrosine [extracellular] | several | - | SLC15A1 or SLC15A2 | -
Transport of TrpGlyLeu, Extracellular | H+ [extracellular] + Tryptophanyl-Glycyl-Leucine [extracellular] → H+ [cytosol] + Tryptophanyl-Glycyl-Leucine [cytosol] | several | - | SLC15A1 or SLC15A2 | -
Transport of TrpGlyLeu, Extracellular (reversible) | H+ [cytosol] + Tryptophanyl-Glycyl-Leucine [cytosol] → H+ [extracellular] + Tryptophanyl-Glycyl-Leucine [extracellular] | several | - | SLC15A1 or SLC15A2 | -
Transport of TrpGlyPhe, Extracellular | H+ [extracellular] + Tryptophanyl-Glycyl-Phenylalanine [extracellular] → H+ [cytosol] + Tryptophanyl-Glycyl-Phenylalanine [cytosol] | several | - | SLC15A1 or SLC15A2 | -
Transport of TrpGlyPhe, Extracellular (reversible) | H+ [cytosol] + Tryptophanyl-Glycyl-Phenylalanine [cytosol] → H+ [extracellular] + Tryptophanyl-Glycyl-Phenylalanine [extracellular] | several | - | SLC15A1 or SLC15A2 | -
Transport of TrpGlyVal, Extracellular | H+ [extracellular] + Tryptophanyl-Glycyl-Valine [extracellular] → H+ [cytosol] + Tryptophanyl-Glycyl-Valine [cytosol] | several | - | SLC15A1 or SLC15A2 | -
Transport of TrpGlyVal, Extracellular (reversible) | H+ [cytosol] + Tryptophanyl-Glycyl-Valine [cytosol] → H+ [extracellular] + Tryptophanyl-Glycyl-Valine [extracellular] | several | - | SLC15A1 or SLC15A2 | -
Transport of TrpHisMet, Extracellular | H+ [extracellular] + Tryptophanyl-Histidyl-Methionine [extracellular] → H+ [cytosol] + Tryptophanyl-Histidyl-Methionine [cytosol] | several | - | SLC15A1 or SLC15A2 | -
Transport of TrpHisMet, Extracellular (reversible) | H+ [cytosol] + Tryptophanyl-Histidyl-Methionine [cytosol] → H+ [extracellular] + Tryptophanyl-Histidyl-Methionine [extracellular] | several | - | SLC15A1 or SLC15A2 | -
Transport of TrpIleLys, Extracellular | H+ [extracellular] + Tryptophanyl-Isoleucyl-Lysine [extracellular] → H+ [cytosol] + Tryptophanyl-Isoleucyl-Lysine [cytosol] | several | - | SLC15A1 or SLC15A2 | -
Transport of TrpIleLys, Extracellular (reversible) | H+ [cytosol] + Tryptophanyl-Isoleucyl-Lysine [cytosol] → H+ [extracellular] + Tryptophanyl-Isoleucyl-Lysine [extracellular] | several | - | SLC15A1 or SLC15A2 | -
Transport of TrpIleTrp, Extracellular | H+ [extracellular] + Tryptophanyl-Isoleucyl-Tryptophan [extracellular] → H+ [cytosol] + Tryptophanyl-Isoleucyl-Tryptophan [cytosol] | several | - | SLC15A1 or SLC15A2 | -
Transport of TrpIleTrp, Extracellular (reversible) | H+ [cytosol] + Tryptophanyl-Isoleucyl-Tryptophan [cytosol] → H+ [extracellular] + Tryptophanyl-Isoleucyl-Tryptophan [extracellular] | several | - | SLC15A1 or SLC15A2 | -
Transport of TrpLeuVal, Extracellular | H+ [extracellular] + Tryptophanyl-Leucyl-Valine [extracellular] → H+ [cytosol] + Tryptophanyl-Leucyl-Valine [cytosol] | several | - | SLC15A1 or SLC15A2 | -
Transport of TrpLeuVal, Extracellular (reversible) | H+ [cytosol] + Tryptophanyl-Leucyl-Valine [cytosol] → H+ [extracellular] + Tryptophanyl-Leucyl-Valine [extracellular] | several | - | SLC15A1 or SLC15A2 | -
Transport of TrpLys, Extracellular | H+ [extracellular] + Tryptophanyl-Lysine [extracellular] → H+ [cytosol] + Tryptophanyl-Lysine [cytosol] | several | - | SLC15A1 or SLC15A2 | -
Transport of TrpLys, Extracellular (reversible) | H+ [cytosol] + Tryptophanyl-Lysine [cytosol] → H+ [extracellular] + Tryptophanyl-Lysine [extracellular] | several | - | SLC15A1 or SLC15A2 | -
Transport of TrpMetArg, Extracellular | H+ [extracellular] + Tryptophanyl-Methionyl-Arginine [extracellular] → H+ [cytosol] + Tryptophanyl-Methionyl-Arginine [cytosol] | several | - | SLC15A1 or SLC15A2 | -
Transport of TrpMetArg, Extracellular (reversible) | H+ [cytosol] + Tryptophanyl-Methionyl-Arginine [cytosol] → H+ [extracellular] + Tryptophanyl-Methionyl-Arginine [extracellular] | several | - | SLC15A1 or SLC15A2 | -
Transport of TrpMetVal, Extracellular | H+ [extracellular] + Tryptophanyl-Methionyl-Valine [extracellular] → H+ [cytosol] + Tryptophanyl-Methionyl-Valine [cytosol] | several | - | SLC15A1 or SLC15A2 | -
Transport of TrpMetVal, Extracellular (reversible) | H+ [cytosol] + Tryptophanyl-Methionyl-Valine [cytosol] → H+ [extracellular] + Tryptophanyl-Methionyl-Valine [extracellular] | several | - | SLC15A1 or SLC15A2 | -
Transport of TrpPhe, Extracellular | H+ [extracellular] + Tryptophanyl-Phenylalanine [extracellular] → H+ [cytosol] + Tryptophanyl-Phenylalanine [cytosol] | several | - | SLC15A1 or SLC15A2 | -
Transport of TrpPhe, Extracellular (reversible) | H+ [cytosol] + Tryptophanyl-Phenylalanine [cytosol] → H+ [extracellular] + Tryptophanyl-Phenylalanine [extracellular] | several | - | SLC15A1 or SLC15A2 | -
Transport of TrpProGly, Extracellular | H+ [extracellular] + Tryptophanyl-Prolyl-Glycine [extracellular] → H+ [cytosol] + Tryptophanyl-Prolyl-Glycine [cytosol] | several | - | SLC15A1 or SLC15A2 | -
Transport of TrpProGly, Extracellular (reversible) | H+ [cytosol] + Tryptophanyl-Prolyl-Glycine [cytosol] → H+ [extracellular] + Tryptophanyl-Prolyl-Glycine [extracellular] | several | - | SLC15A1 or SLC15A2 | -
Transport of TrpProLeu, Extracellular | H+ [extracellular] + Tryptophanyl-Prolyl-Leucine [extracellular] → H+ [cytosol] + Tryptophanyl-Prolyl-Leucine [cytosol] | several | - | SLC15A1 or SLC15A2 | -
Transport of TrpProLeu, Extracellular (reversible) | H+ [cytosol] + Tryptophanyl-Prolyl-Leucine [cytosol] → H+ [extracellular] + Tryptophanyl-Prolyl-Leucine [extracellular] | several | - | SLC15A1 or SLC15A2 | -
Transport of TrpProVal, Extracellular | H+ [extracellular] + Tryptophanyl-Prolyl-Valine [extracellular] → H+ [cytosol] + Tryptophanyl-Prolyl-Valine [cytosol] | several | - | SLC15A1 or SLC15A2 | -
Transport of TrpProVal, Extracellular (reversible) | H+ [cytosol] + Tryptophanyl-Prolyl-Valine [cytosol] → H+ [extracellular] + Tryptophanyl-Prolyl-Valine [extracellular] | several | - | SLC15A1 or SLC15A2 | -
Transport of TrpSertyr, Extracellular | H+ [extracellular] + Tryptophanyl-Seryl-Tyrosine [extracellular] → H+ [cytosol] + Tryptophanyl-Seryl-Tyrosine [cytosol] | several | - | SLC15A1 or SLC15A2 | -
Transport of TrpSertyr, Extracellular (reversible) | H+ [cytosol] + Tryptophanyl-Seryl-Tyrosine [cytosol] → H+ [extracellular] + Tryptophanyl-Seryl-Tyrosine [extracellular] | several | - | SLC15A1 or SLC15A2 | -
Transport of TrpThrGlu, Extracellular | H+ [extracellular] + Tryptophanyl-Threonyl-Glutamate [extracellular] → H+ [cytosol] + Tryptophanyl-Threonyl-Glutamate [cytosol] | several | - | SLC15A1 or SLC15A2 | -
Transport of TrpThrGlu, Extracellular (reversible) | H+ [cytosol] + Tryptophanyl-Threonyl-Glutamate [cytosol] → H+ [extracellular] + Tryptophanyl-Threonyl-Glutamate [extracellular] | several | - | SLC15A1 or SLC15A2 | -
Transport of TrpThrIle, Extracellular | H+ [extracellular] + Tryptophanyl-Threonyl-Isoleucine [extracellular] → H+ [cytosol] + Tryptophanyl-Threonyl-Isoleucine [cytosol] | several | - | SLC15A1 or SLC15A2 | -
Transport of TrpThrIle, Extracellular (reversible) | H+ [cytosol] + Tryptophanyl-Threonyl-Isoleucine [cytosol] → H+ [extracellular] + Tryptophanyl-Threonyl-Isoleucine [extracellular] | several | - | SLC15A1 or SLC15A2 | -
Transport of TrpThrtyr, Extracellular | H+ [extracellular] + Tryptophanyl-Threonyl-Tyrosine [extracellular] → H+ [cytosol] + Tryptophanyl-Threonyl-Tyrosine [cytosol] | several | - | SLC15A1 or SLC15A2 | -
Transport of TrpThrtyr, Extracellular (reversible) | H+ [cytosol] + Tryptophanyl-Threonyl-Tyrosine [cytosol] → H+ [extracellular] + Tryptophanyl-Threonyl-Tyrosine [extracellular] | several | - | SLC15A1 or SLC15A2 | -
Transport of TrptyrGln, Extracellular | H+ [extracellular] + Tryptophanyl-Tyrosyl-Glutamine [extracellular] → H+ [cytosol] + Tryptophanyl-Tyrosyl-Glutamine [cytosol] | several | - | SLC15A1 or SLC15A2 | -
Transport of TrptyrGln, Extracellular (reversible) | H+ [cytosol] + Tryptophanyl-Tyrosyl-Glutamine [cytosol] → H+ [extracellular] + Tryptophanyl-Tyrosyl-Glutamine [extracellular] | several | - | SLC15A1 or SLC15A2 | -
Transport of Trptyrtyr, Extracellular | H+ [extracellular] + Tryptophanyl-Tyrosyl-Tyrosine [extracellular] → H+ [cytosol] + Tryptophanyl-Tyrosyl-Tyrosine [cytosol] | several | - | SLC15A1 or SLC15A2 | -
Transport of Trptyrtyr, Extracellular (reversible) | H+ [cytosol] + Tryptophanyl-Tyrosyl-Tyrosine [cytosol] → H+ [extracellular] + Tryptophanyl-Tyrosyl-Tyrosine [extracellular] | several | - | SLC15A1 or SLC15A2 | -
Transport of TrpValAsp, Extracellular | H+ [extracellular] + Tryptophanyl-Valyl-Aspartate [extracellular] → H+ [cytosol] + Tryptophanyl-Valyl-Aspartate [cytosol] | several | - | SLC15A1 or SLC15A2 | -
Transport of TrpValAsp, Extracellular (reversible) | H+ [cytosol] + Tryptophanyl-Valyl-Aspartate [cytosol] → H+ [extracellular] + Tryptophanyl-Valyl-Aspartate [extracellular] | several | - | SLC15A1 or SLC15A2 | -
Transport of TyrAla, Extracellular | H+ [extracellular] + Tyrosyl-Alanine [extracellular] → H+ [cytosol] + Tyrosyl-Alanine [cytosol] | several | - | SLC15A1 or SLC15A2 | -
Transport of TyrAla, Extracellular (reversible) | H+ [cytosol] + Tyrosyl-Alanine [cytosol] → H+ [extracellular] + Tyrosyl-Alanine [extracellular] | several | - | SLC15A1 or SLC15A2 | -
Transport of TyrAlaPhe, Extracellular | H+ [extracellular] + Tyrosyl-Alaninyl-Phenylalanine [extracellular] → H+ [cytosol] + Tyrosyl-Alaninyl-Phenylalanine [cytosol] | several | - | SLC15A1 or SLC15A2 | -
Transport of TyrAlaPhe, Extracellular (reversible) | H+ [cytosol] + Tyrosyl-Alaninyl-Phenylalanine [cytosol] → H+ [extracellular] + Tyrosyl-Alaninyl-Phenylalanine [extracellular] | several | - | SLC15A1 or SLC15A2 | -
Transport of TyrArgGlu, Extracellular | H+ [extracellular] + Tyrosyl-Arginyl-Glutamate [extracellular] → H+ [cytosol] + Tyrosyl-Arginyl-Glutamate [cytosol] | several | - | SLC15A1 or SLC15A2 | -
Transport of TyrArgGlu, Extracellular (reversible) | H+ [cytosol] + Tyrosyl-Arginyl-Glutamate [cytosol] → H+ [extracellular] + Tyrosyl-Arginyl-Glutamate [extracellular] | several | - | SLC15A1 or SLC15A2 | -
Transport of TyrArgSer, Extracellular | H+ [extracellular] + Tyrosyl-Arginyl-Serine [extracellular] → H+ [cytosol] + Tyrosyl-Arginyl-Serine [cytosol] | several | - | SLC15A1 or SLC15A2 | -
Transport of TyrArgSer, Extracellular (reversible) | H+ [cytosol] + Tyrosyl-Arginyl-Serine [cytosol] → H+ [extracellular] + Tyrosyl-Arginyl-Serine [extracellular] | several | - | SLC15A1 or SLC15A2 | -
Transport of TyrAspArg, Extracellular | H+ [extracellular] + Tyrosyl-Aspartyl-Arginine [extracellular] → H+ [cytosol] + Tyrosyl-Aspartyl-Arginine [cytosol] | several | - | SLC15A1 or SLC15A2 | -
Transport of TyrAspArg, Extracellular (reversible) | H+ [cytosol] + Tyrosyl-Aspartyl-Arginine [cytosol] → H+ [extracellular] + Tyrosyl-Aspartyl-Arginine [extracellular] | several | - | SLC15A1 or SLC15A2 | -
Transport of TyrCysGly, Extracellular | H+ [extracellular] + Tyrosyl-Cysteinyl-Glycine [extracellular] → H+ [cytosol] + Tyrosyl-Cysteinyl-Glycine [cytosol] | several | - | SLC15A1 or SLC15A2 | -
Transport of TyrCysGly, Extracellular (reversible) | H+ [cytosol] + Tyrosyl-Cysteinyl-Glycine [cytosol] → H+ [extracellular] + Tyrosyl-Cysteinyl-Glycine [extracellular] | several | - | SLC15A1 or SLC15A2 | -
Transport of TyrCysThr, Extracellular | H+ [extracellular] + Tyrosyl-Cysteinyl-Threonine [extracellular] → H+ [cytosol] + Tyrosyl-Cysteinyl-Threonine [cytosol] | several | - | SLC15A1 or SLC15A2 | -
Transport of TyrCysThr, Extracellular (reversible) | H+ [cytosol] + Tyrosyl-Cysteinyl-Threonine [cytosol] → H+ [extracellular] + Tyrosyl-Cysteinyl-Threonine [extracellular] | several | - | SLC15A1 or SLC15A2 | -
Transport of TyrGlu, Extracellular | H+ [extracellular] + Tyrosyl-Glutamate [extracellular] → H+ [cytosol] + Tyrosyl-Glutamate [cytosol] | several | - | SLC15A1 or SLC15A2 | -
Transport of TyrGlu, Extracellular (reversible) | H+ [cytosol] + Tyrosyl-Glutamate [cytosol] → H+ [extracellular] + Tyrosyl-Glutamate [extracellular] | several | - | SLC15A1 or SLC15A2 | -
Transport of TyrLeuArg, Extracellular | H+ [extracellular] + Tyrosyl-Leucyl-Arginine [extracellular] → H+ [cytosol] + Tyrosyl-Leucyl-Arginine [cytosol] | several | - | SLC15A1 or SLC15A2 | -
Transport of TyrLeuArg, Extracellular (reversible) | H+ [cytosol] + Tyrosyl-Leucyl-Arginine [cytosol] → H+ [extracellular] + Tyrosyl-Leucyl-Arginine [extracellular] | several | - | SLC15A1 or SLC15A2 | -
Transport of TyrPhetyr, Extracellular | H+ [extracellular] + Tyrosyl-Phenylalanyl-Tyrosine [extracellular] → H+ [cytosol] + Tyrosyl-Phenylalanyl-Tyrosine [cytosol] | several | - | SLC15A1 or SLC15A2 | -
Transport of TyrPhetyr, Extracellular (reversible) | H+ [cytosol] + Tyrosyl-Phenylalanyl-Tyrosine [cytosol] → H+ [extracellular] + Tyrosyl-Phenylalanyl-Tyrosine [extracellular] | several | - | SLC15A1 or SLC15A2 | -
Transport of TyrThr, Extracellular | H+ [extracellular] + Tyrosyl-Threonine [extracellular] → H+ [cytosol] + Tyrosyl-Threonine [cytosol] | several | - | SLC15A1 or SLC15A2 | -
Transport of TyrThr, Extracellular (reversible) | H+ [cytosol] + Tyrosyl-Threonine [cytosol] → H+ [extracellular] + Tyrosyl-Threonine [extracellular] | several | - | SLC15A1 or SLC15A2 | -
Transport of TyrTrpPhe, Extracellular | H+ [extracellular] + Tyrosyl-Tryptophanyl-Phenylalanine [extracellular] → H+ [cytosol] + Tyrosyl-Tryptophanyl-Phenylalanine [cytosol] | several | - | SLC15A1 or SLC15A2 | -
Transport of TyrTrpPhe, Extracellular (reversible) | H+ [cytosol] + Tyrosyl-Tryptophanyl-Phenylalanine [cytosol] → H+ [extracellular] + Tyrosyl-Tryptophanyl-Phenylalanine [extracellular] | several | - | SLC15A1 or SLC15A2 | -
Transport of Tyrtyr, Extracellular | H+ [extracellular] + Tyrosyl-Tyrosine [extracellular] → H+ [cytosol] + Tyrosyl-Tyrosine [cytosol] | several | - | SLC15A1 or SLC15A2 | -
Transport of Tyrtyr, Extracellular (reversible) | H+ [cytosol] + Tyrosyl-Tyrosine [cytosol] → H+ [extracellular] + Tyrosyl-Tyrosine [extracellular] | several | - | SLC15A1 or SLC15A2 | -
Transport of TyrValMet, Extracellular | H+ [extracellular] + Tyrosyl-Valyl-Methionine [extracellular] → H+ [cytosol] + Tyrosyl-Valyl-Methionine [cytosol] | several | - | SLC15A1 or SLC15A2 | -
Transport of TyrValMet, Extracellular (reversible) | H+ [cytosol] + Tyrosyl-Valyl-Methionine [cytosol] → H+ [extracellular] + Tyrosyl-Valyl-Methionine [extracellular] | several | - | SLC15A1 or SLC15A2 | -
Transport of ValArgGly, Extracellular | H+ [extracellular] + Valyl-Arginyl-Glycine [extracellular] → H+ [cytosol] + Valyl-Arginyl-Glycine [cytosol] | several | - | SLC15A1 or SLC15A2 | -
Transport of ValArgGly, Extracellular (reversible) | H+ [cytosol] + Valyl-Arginyl-Glycine [cytosol] → H+ [extracellular] + Valyl-Arginyl-Glycine [extracellular] | several | - | SLC15A1 or SLC15A2 | -
Transport of ValHisAsn, Extracellular | H+ [extracellular] + Valyl-Histidyl-Asparagine [extracellular] → H+ [cytosol] + Valyl-Histidyl-Asparagine [cytosol] | several | - | SLC15A1 or SLC15A2 | -
Transport of ValHisAsn, Extracellular (reversible) | H+ [cytosol] + Valyl-Histidyl-Asparagine [cytosol] → H+ [extracellular] + Valyl-Histidyl-Asparagine [extracellular] | several | - | SLC15A1 or SLC15A2 | -
Transport of ValLeuPhe, Extracellular | H+ [extracellular] + Valyl-Leucyl-Phenylalanine [extracellular] → H+ [cytosol] + Valyl-Leucyl-Phenylalanine [cytosol] | several | - | SLC15A1 or SLC15A2 | -
Transport of ValLeuPhe, Extracellular (reversible) | H+ [cytosol] + Valyl-Leucyl-Phenylalanine [cytosol] → H+ [extracellular] + Valyl-Leucyl-Phenylalanine [extracellular] | several | - | SLC15A1 or SLC15A2 | -
Transport of ValLystyr, Extracellular | H+ [extracellular] + Valyl-Lysyl-Tyrosine [extracellular] → H+ [cytosol] + Valyl-Lysyl-Tyrosine [cytosol] | several | - | SLC15A1 or SLC15A2 | -
Transport of ValLystyr, Extracellular (reversible) | H+ [cytosol] + Valyl-Lysyl-Tyrosine [cytosol] → H+ [extracellular] + Valyl-Lysyl-Tyrosine [extracellular] | several | - | SLC15A1 or SLC15A2 | -
Transport of ValPheArg, Extracellular | H+ [extracellular] + Valyl-Phenylalanyl-Arginine [extracellular] → H+ [cytosol] + Valyl-Phenylalanyl-Arginine [cytosol] | several | - | SLC15A1 or SLC15A2 | -
Transport of ValPheArg, Extracellular (reversible) | H+ [cytosol] + Valyl-Phenylalanyl-Arginine [cytosol] → H+ [extracellular] + Valyl-Phenylalanyl-Arginine [extracellular] | several | - | SLC15A1 or SLC15A2 | -
Transport of ValProTrp, Extracellular | H+ [extracellular] + Valyl-Prolyl-Tryptophan [extracellular] → H+ [cytosol] + Valyl-Prolyl-Tryptophan [cytosol] | several | - | SLC15A1 or SLC15A2 | -
Transport of ValProTrp, Extracellular (reversible) | H+ [cytosol] + Valyl-Prolyl-Tryptophan [cytosol] → H+ [extracellular] + Valyl-Prolyl-Tryptophan [extracellular] | several | - | SLC15A1 or SLC15A2 | -
Transport of ValSerArg, Extracellular | H+ [extracellular] + Valyl-Seryl-Arginine [extracellular] → H+ [cytosol] + Valyl-Seryl-Arginine [cytosol] | several | - | SLC15A1 or SLC15A2 | -
Transport of ValSerArg, Extracellular (reversible) | H+ [cytosol] + Valyl-Seryl-Arginine [cytosol] → H+ [extracellular] + Valyl-Seryl-Arginine [extracellular] | several | - | SLC15A1 or SLC15A2 | -
Transport of ValTrpPhe, Extracellular | H+ [extracellular] + Valyl-Tryptophanyl-Phenylalanine [extracellular] → H+ [cytosol] + Valyl-Tryptophanyl-Phenylalanine [cytosol] | several | - | SLC15A1 or SLC15A2 | -
Transport of ValTrpPhe, Extracellular (reversible) | H+ [cytosol] + Valyl-Tryptophanyl-Phenylalanine [cytosol] → H+ [extracellular] + Valyl-Tryptophanyl-Phenylalanine [extracellular] | several | - | SLC15A1 or SLC15A2 | -
Transport of ValTrpVal, Extracellular | H+ [extracellular] + Valyl-Tryptophanyl-Valine [extracellular] → H+ [cytosol] + Valyl-Tryptophanyl-Valine [cytosol] | several | - | SLC15A1 or SLC15A2 | -
Transport of ValTrpVal, Extracellular (reversible) | H+ [cytosol] + Valyl-Tryptophanyl-Valine [cytosol] → H+ [extracellular] + Valyl-Tryptophanyl-Valine [extracellular] | several | - | SLC15A1 or SLC15A2 | -
Transport of ValVal, Extracellular | H+ [extracellular] + Valyl-Valine [extracellular] → H+ [cytosol] + Valyl-Valine [cytosol] | several | - | SLC15A1 or SLC15A2 | -
Transport of ValVal, Extracellular (reversible) | H+ [cytosol] + Valyl-Valine [cytosol] → H+ [extracellular] + Valyl-Valine [extracellular] | several | - | SLC15A1 or SLC15A2 | -
Transport of TrpGlyAsp, Extracellular | H+ [extracellular] + Tryptophanyl-Glycyl-Aspartate [extracellular] → H+ [cytosol] + Tryptophanyl-Glycyl-Aspartate [cytosol] | several | - | SLC15A1 or SLC15A2 | -
Transport of TrpGlyAsp, Extracellular (reversible) | H+ [cytosol] + Tryptophanyl-Glycyl-Aspartate [cytosol] → H+ [extracellular] + Tryptophanyl-Glycyl-Aspartate [extracellular] | several | - | SLC15A1 or SLC15A2 | -
Transport of 2-Palmitoylglycerophosphocholine | 2-Palmitoylglycerophosphocholine [extracellular] → 2-Palmitoylglycerophosphocholine [cytosol] | several | - | - | -
Transport of 2-Palmitoylglycerophosphocholine (reversible) | 2-Palmitoylglycerophosphocholine [cytosol] → 2-Palmitoylglycerophosphocholine [extracellular] | several | - | - | -
Transport of 1-Gamma-Linolenoyl-Cholesterol, Cholesterol-Ester (18:3, Delta 6, 9, 12) | 1-Gamma-Linolenoyl-Cholesterol, Cholesterol-Ester (18:3, Delta 6, 9, 12) [extracellular] → 1-Gamma-Linolenoyl-Cholesterol, Cholesterol-Ester (18:3, Delta 6, 9, 12) [cytosol] | several | - | - | -
Intracellular Transport of 1-Gamma-Linolenoyl-Cholesterol, Cholesterol-Ester (18:3, Delta 6, 9, 12) | 1-Gamma-Linolenoyl-Cholesterol, Cholesterol-Ester (18:3, Delta 6, 9, 12) [cytosol] → 1-Gamma-Linolenoyl-Cholesterol, Cholesterol-Ester (18:3, Delta 6, 9, 12) [lysosome] | several | - | - | -
Intracellular Transport of 1-Gamma-Linolenoyl-Cholesterol, Cholesterol-Ester (18:3, Delta 6, 9, 12) (reversible) | 1-Gamma-Linolenoyl-Cholesterol, Cholesterol-Ester (18:3, Delta 6, 9, 12) [lysosome] → 1-Gamma-Linolenoyl-Cholesterol, Cholesterol-Ester (18:3, Delta 6, 9, 12) [cytosol] | several | - | - | -
Transport of 1-Gamma-Linolenoyl-Cholesterol, Cholesterol-Ester (18:3, Delta 6, 9, 12) (reversible) | 1-Gamma-Linolenoyl-Cholesterol, Cholesterol-Ester (18:3, Delta 6, 9, 12) [cytosol] → 1-Gamma-Linolenoyl-Cholesterol, Cholesterol-Ester (18:3, Delta 6, 9, 12) [extracellular] | several | - | - | -
Transport of 1-Gamma-Linolenoyl-Cholesterol, Cholesterol-Ester (18:2, Delta 9, 12) | 1-Linoleoyl-Cholesterol, Cholesterol-Ester (18:2, Delta 9, 12) [extracellular] → 1-Linoleoyl-Cholesterol, Cholesterol-Ester (18:2, Delta 9, 12) [cytosol] | several | - | - | -
Intracellular Transport of 1-Linoleoyl-Cholesterol, Cholesterol-Ester (18:2, Delta 9, 12) | 1-Linoleoyl-Cholesterol, Cholesterol-Ester (18:2, Delta 9, 12) [cytosol] → 1-Linoleoyl-Cholesterol, Cholesterol-Ester (18:2, Delta 9, 12) [lysosome] | several | - | - | -
Intracellular Transport of 1-Linoleoyl-Cholesterol, Cholesterol-Ester (18:2, Delta 9, 12) (reversible) | 1-Linoleoyl-Cholesterol, Cholesterol-Ester (18:2, Delta 9, 12) [lysosome] → 1-Linoleoyl-Cholesterol, Cholesterol-Ester (18:2, Delta 9, 12) [cytosol] | several | - | - | -
Transport of 1-Gamma-Linolenoyl-Cholesterol, Cholesterol-Ester (18:2, Delta 9, 12) (reversible) | 1-Linoleoyl-Cholesterol, Cholesterol-Ester (18:2, Delta 9, 12) [cytosol] → 1-Linoleoyl-Cholesterol, Cholesterol-Ester (18:2, Delta 9, 12) [extracellular] | several | - | - | -
Transport of 1-Vaccenoyl-Cholesterol, Cholesterol-Ester (18:1, Delta 11) | 1-Vaccenoyl-Cholesterol, Cholesterol-Ester (18:1, Delta 11) [extracellular] → 1-Vaccenoyl-Cholesterol, Cholesterol-Ester (18:1, Delta 11) [cytosol] | several | - | - | -
Intracellular Transport of 1-Vaccenoyl-Cholesterol, Cholesterol-Ester (18:1, Delta 11) | 1-Vaccenoyl-Cholesterol, Cholesterol-Ester (18:1, Delta 11) [cytosol] → 1-Vaccenoyl-Cholesterol, Cholesterol-Ester (18:1, Delta 11) [lysosome] | several | - | - | -
Intracellular Transport of 1-Vaccenoyl-Cholesterol, Cholesterol-Ester (18:1, Delta 11) (reversible) | 1-Vaccenoyl-Cholesterol, Cholesterol-Ester (18:1, Delta 11) [lysosome] → 1-Vaccenoyl-Cholesterol, Cholesterol-Ester (18:1, Delta 11) [cytosol] | several | - | - | -
Transport of 1-Vaccenoyl-Cholesterol, Cholesterol-Ester (18:1, Delta 11) (reversible) | 1-Vaccenoyl-Cholesterol, Cholesterol-Ester (18:1, Delta 11) [cytosol] → 1-Vaccenoyl-Cholesterol, Cholesterol-Ester (18:1, Delta 11) [extracellular] | several | - | - | -
Transport of 1-Timnodnoyl-Cholesterol, Cholesterol-Ester (20:5, Delta 5, 8, 11, 14, 17) | 1-Timnodnoyl-Cholesterol, Cholesterol-Ester (20:5, Delta 5,8,11,14,17) [extracellular] → 1-Timnodnoyl-Cholesterol, Cholesterol-Ester (20:5, Delta 5,8,11,14,17) [cytosol] | several | - | - | -
Intracellular Transport of 1-Timnodnoyl-Cholesterol, Cholesterol-Ester (20:5, Delta 5, 8, 11, 14, 17) | 1-Timnodnoyl-Cholesterol, Cholesterol-Ester (20:5, Delta 5,8,11,14,17) [cytosol] → 1-Timnodnoyl-Cholesterol, Cholesterol-Ester (20:5, Delta 5,8,11,14,17) [lysosome] | several | - | - | -
Intracellular Transport of 1-Timnodnoyl-Cholesterol, Cholesterol-Ester (20:5, Delta 5, 8, 11, 14, 17) (reversible) | 1-Timnodnoyl-Cholesterol, Cholesterol-Ester (20:5, Delta 5,8,11,14,17) [lysosome] → 1-Timnodnoyl-Cholesterol, Cholesterol-Ester (20:5, Delta 5,8,11,14,17) [cytosol] | several | - | - | -
Transport of 1-Timnodnoyl-Cholesterol, Cholesterol-Ester (20:5, Delta 5, 8, 11, 14, 17) (reversible) | 1-Timnodnoyl-Cholesterol, Cholesterol-Ester (20:5, Delta 5,8,11,14,17) [cytosol] → 1-Timnodnoyl-Cholesterol, Cholesterol-Ester (20:5, Delta 5,8,11,14,17) [extracellular] | several | - | - | -
Transport of Cholesteryl Arachidonate, Cholesterol-Ester (20:4, Delta 5, 8, 11, 14) | Cholesteryl Arachidonate, Cholesterol-Ester (20:4, Delta 5,8,11,14) [extracellular] → Cholesteryl Arachidonate, Cholesterol-Ester (20:4, Delta 5,8,11,14) [cytosol] | several | - | - | -
Intracellular Transport of Cholesteryl Arachidonate, Cholesterol-Ester (20:4, Delta 5, 8, 11, 14) | Cholesteryl Arachidonate, Cholesterol-Ester (20:4, Delta 5,8,11,14) [cytosol] → Cholesteryl Arachidonate, Cholesterol-Ester (20:4, Delta 5,8,11,14) [lysosome] | several | - | - | -
Intracellular Transport of Cholesteryl Arachidonate, Cholesterol-Ester (20:4, Delta 5, 8, 11, 14) (reversible) | Cholesteryl Arachidonate, Cholesterol-Ester (20:4, Delta 5,8,11,14) [lysosome] → Cholesteryl Arachidonate, Cholesterol-Ester (20:4, Delta 5,8,11,14) [cytosol] | several | - | - | -
Transport of Cholesteryl Arachidonate, Cholesterol-Ester (20:4, Delta 5, 8, 11, 14) (reversible) | Cholesteryl Arachidonate, Cholesterol-Ester (20:4, Delta 5,8,11,14) [cytosol] → Cholesteryl Arachidonate, Cholesterol-Ester (20:4, Delta 5,8,11,14) [extracellular] | several | - | - | -
Transport of Cholesteryl Docosahexanoate, Cholesterol-Ester (22:6, Delta 4, 7, 10, 13, 16, 19) | Cholesteryl Docosahexanoate, Cholesterol-Ester (22:6, Delta 4,7,10,13,16,19) [extracellular] → Cholesteryl Docosahexanoate, Cholesterol-Ester (22:6, Delta 4,7,10,13,16,19) [cytosol] | several | - | - | -
Intracellular Transport of Cholesteryl Docosahexanoate, Cholesterol-Ester (22:6, Delta 4, 7, 10, 13, 16, 19) | Cholesteryl Docosahexanoate, Cholesterol-Ester (22:6, Delta 4,7,10,13,16,19) [cytosol] → Cholesteryl Docosahexanoate, Cholesterol-Ester (22:6, Delta 4,7,10,13,16,19) [lysosome] | several | - | - | -
Intracellular Transport of Cholesteryl Docosahexanoate, Cholesterol-Ester (22:6, Delta 4, 7, 10, 13, 16, 19) (reversible) | Cholesteryl Docosahexanoate, Cholesterol-Ester (22:6, Delta 4,7,10,13,16,19) [lysosome] → Cholesteryl Docosahexanoate, Cholesterol-Ester (22:6, Delta 4,7,10,13,16,19) [cytosol] | several | - | - | -
Transport of Cholesteryl Docosahexanoate, Cholesterol-Ester (22:6, Delta 4, 7, 10, 13, 16, 19) (reversible) | Cholesteryl Docosahexanoate, Cholesterol-Ester (22:6, Delta 4,7,10,13,16,19) [cytosol] → Cholesteryl Docosahexanoate, Cholesterol-Ester (22:6, Delta 4,7,10,13,16,19) [extracellular] | several | - | - | -
Transport of 1-Docosatetraenoyglycerophosphoethanolamine (22:4, Delta 7, 10, 13, 16) | 1-Docosatetraenoyglycerophosphoethanolamine (22:4, Delta 7, 10, 13, 16) [extracellular] → 1-Docosatetraenoyglycerophosphoethanolamine (22:4, Delta 7, 10, 13, 16) [cytosol] | several | - | - | -
Transport of 1-Docosatetraenoyglycerophosphoethanolamine (22:4, Delta 7, 10, 13, 16) (reversible) | 1-Docosatetraenoyglycerophosphoethanolamine (22:4, Delta 7, 10, 13, 16) [cytosol] → 1-Docosatetraenoyglycerophosphoethanolamine (22:4, Delta 7, 10, 13, 16) [extracellular] | several | - | - | -
Transport of Lysopc A C26:1 (Delta 5) | Lysopc A C26:1 (Delta 5) [extracellular] → Lysopc A C26:1 (Delta 5) [cytosol] | several | - | - | -
Transport of Lysopc A C26:1 (Delta 5) (reversible) | Lysopc A C26:1 (Delta 5) [cytosol] → Lysopc A C26:1 (Delta 5) [extracellular] | several | - | - | -
Transport of Lysopc A C28:1 (Delta 5) | Lysopc A C28:1 (Delta 5) [extracellular] → Lysopc A C28:1 (Delta 5) [cytosol] | several | - | - | -
Transport of Lysopc A C28:1 (Delta 5) (reversible) | Lysopc A C28:1 (Delta 5) [cytosol] → Lysopc A C28:1 (Delta 5) [extracellular] | several | - | - | -
Transport of Lysopc A C28:0 | Lysopc A C28:0 [extracellular] → Lysopc A C28:0 [cytosol] | several | - | - | -
Transport of Lysopc A C28:0 (reversible) | Lysopc A C28:0 [cytosol] → Lysopc A C28:0 [extracellular] | several | - | - | -
Transport of 3-Hydroxy Butyryl Carnitine | 3-Hydroxy Butyryl Carnitine [extracellular] → 3-Hydroxy Butyryl Carnitine [cytosol] | several | - | - | -
Transport of 3-Hydroxy Butyryl Carnitine (reversible) | 3-Hydroxy Butyryl Carnitine [cytosol] → 3-Hydroxy Butyryl Carnitine [extracellular] | several | - | - | -
Transport of 3-Hydroxydodecanoylcarnitine | 3-Hydroxydodecanoylcarnitine [extracellular] → 3-Hydroxydodecanoylcarnitine [cytosol] | several | - | - | -
Transport of 3-Hydroxydodecanoylcarnitine (reversible) | 3-Hydroxydodecanoylcarnitine [cytosol] → 3-Hydroxydodecanoylcarnitine [extracellular] | several | - | - | -
Transport of 3-Hydroxydecanoylcarnitine | 3-Hydroxydecanoylcarnitine [extracellular] → 3-Hydroxydecanoylcarnitine [cytosol] | several | - | - | -
Transport of 3-Hydroxydecanoylcarnitine (reversible) | 3-Hydroxydecanoylcarnitine [cytosol] → 3-Hydroxydecanoylcarnitine [extracellular] | several | - | - | -
Transport of 3-Hydroxyhexadecenoylcarnitine | 3-Hydroxyhexadecenoylcarnitine [extracellular] → 3-Hydroxyhexadecenoylcarnitine [cytosol] | several | - | - | -
Transport of 3-Hydroxyhexadecenoylcarnitine (reversible) | 3-Hydroxyhexadecenoylcarnitine [cytosol] → 3-Hydroxyhexadecenoylcarnitine [extracellular] | several | - | - | -